Cysteine and methionine metabolism in Geobacillus sp. (strain C56-T3)
Subsystem of Path2Models BMID000000141123, a genome-scale metabolic model of Geobacillus sp. (strain C56-T3). It holds 47 reactions and 57 genes.
The model assigns no subsystems; reactions are grouped by the KEGG pathway of their KEGG reaction, so a group may be only a fragment of its pathway. Arrows are two-way because the pipeline did not curate directions.

reaction | equation | compartment | EC | gene rule | PMID
MNXR861_i: ATP:L-aspartate 4-phosphotransferase | ATP + L-aspartate(1-) <-> 4-phosphonato-L-aspartic acid(2-) + ADP | intracellular | 2.7.2.4 | GC56T3_2277 or GC56T3_3207 or MetaCyc_GI2V_2368_MONOMER or MetaCyc_GI2V_3325_MONOMER | -
MNXR832_i: L-Aspartate-4-semialdehyde:NADP+ oxidoreductase (phosphorylating) | H(+) + 4-phosphonato-L-aspartic acid(2-) + NADPH <-> L-aspartate 4-semialdehyde + NADP(+) + phosphate | intracellular | 1.2.1.11 | GC56T3_2278 or MetaCyc_GI2V_2369_MONOMER | -
MNXR3044_i: L-Homoserine:NAD+ oxidoreductase | H(+) + NADH(2-) + L-aspartate 4-semialdehyde <-> L-homoserine zwitterion + NAD(+) | intracellular | 1.1.1.3 | GC56T3_0541 | -
MNXR3045_i: L-homoserine:NADP+ oxidoreductase | H(+) + L-aspartate 4-semialdehyde + NADPH <-> L-homoserine zwitterion + NADP(+) | intracellular | 1.1.1.3 | GC56T3_0541 or MetaCyc_GI2V_592_MONOMER | -
MNXR3051_i: Succinyl-CoA:L-homoserine O-succinyltransferase | CoA + O-succinyl-L-homoserinate(1-) <-> L-homoserine zwitterion + succinyl-CoA(5-) | intracellular | 2.3.1.46 | GC56T3_1752 | -
MNXR3046_i: Acetyl-CoA:L-homoserine O-acetyltransferase | CoA + O-acetyl-L-homoserine zwitterion <-> acetyl-CoA(4-) + L-homoserine zwitterion | intracellular | 2.3.1.31 | - | -
MNXR4808_i: acetyl-CoA:L-serine O-acetyltransferase | CoA + O-acetyl-L-serine zwitterion <-> acetyl-CoA(4-) + L-serine | intracellular | 2.3.1.30 | GC56T3_0084 or MetaCyc_GI2V_109_MONOMER | -
MNXR4815_i: L-Serine hydro-lyase | 2-aminoacrylic acid + H2O <-> L-serine | intracellular | 4.3.1.17 | GC56T3_2369 or GC56T3_2370 | -
MNXR1363_i: L-serine hydro-lyase (adding homocysteine; L-cystathionine-forming) | H2O + L-cystathionine dizwitterion <-> homocysteine zwitterion + L-serine | intracellular | 4.2.1.22 | MetaCyc_GI2V_77_MONOMER or MetaCyc_GI2V_2079_MONOMER | -
MNXR3495_i: 5-Methyltetrahydrofolate:L-homocysteine S-methyltransferase | L-methionine zwitterion + (6S)-5,6,7,8-tetrahydrofolate <-> homocysteine zwitterion + 5-methyltetrahydrofolate(2-) | intracellular | 2.1.1.13, 2.1.1.14 | GC56T3_2829 or GC56T3_2828 or MetaCyc_GI2V_2921_MONOMER | -
MNXR1361_i: L-cystathionine L-homocysteine-lyase (deaminating; pyruvate-forming) | H2O + L-cystathionine dizwitterion <-> homocysteine zwitterion + NH4(+) + pyruvate | intracellular | 4.4.1.8 | GC56T3_0572 or GC56T3_0952 or GC56T3_2678 or MetaCyc_GI2V_2770_MONOMER | -
MNXR2929_i: S-Adenosyl-L-methionine:L-homocysteine S-methyltransferase | H(+) + S-adenosyl-L-homocysteine + L-methionine zwitterion <-> homocysteine zwitterion + S-adenosyl-L-methionine | intracellular | 2.1.1.-, 2.1.1.10 | GC56T3_2828 or GC56T3_2829 or MetaCyc_GI2V_2920_MONOMER | -
MNXR484_i: S-adenosyl-L-methionine carboxy-lyase [(5-deoxy-5-adenosyl)(3-aminopropyl)methylsulfonium-forming] | H(+) + S-adenosyl-L-methionine <-> CO(2) + S-adenosylmethioninaminium | intracellular | 4.1.1.50 | GC56T3_0767 or MetaCyc_GI2V_836_MONOMER | -
MNXR4892_i: S-adenosylmethioninamine:putrescine 3-aminopropyltransferase | H(+) + spermidine(3+) + 5'-S-methyl-5'-thioadenosine <-> putrescine + S-adenosylmethioninaminium | intracellular | 2.5.1.16 | GC56T3_1802 or GC56T3_3389 or MetaCyc_GI2V_1888_MONOMER or MetaCyc_GI2V_3507_MONOMER | -
MNXR4895_i: S-adenosylmethioninamine:spermidine 3-aminopropyltransferase | H(+) + 5'-S-methyl-5'-thioadenosine + spermine(4+) <-> spermidine(3+) + S-adenosylmethioninaminium | intracellular | 2.5.1.16, 2.5.1.22 | GC56T3_1802 or GC56T3_3389 | -
MNXR3487_i: ATP:L-methionine S-adenosyltransferase | H2O + ATP + L-methionine zwitterion <-> diphosphate(3-) + S-adenosyl-L-methionine + phosphate | intracellular | 2.5.1.6 | GC56T3_0644 or MetaCyc_GI2V_713_MONOMER | -
MNXR4623_i: S-(5-deoxy-D-ribos-5-yl)-L-homocysteine homocysteine-lyase [(4S)-4,5-dihydroxypentan-2,3-dione-forming] | homocysteine zwitterion + (S)-4,5-dihydroxypentane-2,3-dione <-> S-(5-deoxy-D-ribos-5-yl)-L-homocysteine zwitterion | intracellular | 4.4.1.21 | GC56T3_0627 or MetaCyc_GI2V_696_MONOMER | -
MNXR579_i: S-Adenosyl-L-homocysteine homocysteinylribohydrolase | adenine + S-(5-deoxy-D-ribos-5-yl)-L-homocysteine zwitterion <-> S-adenosyl-L-homocysteine + H2O | intracellular | 3.2.2.9 | GC56T3_0950 or MetaCyc_GI2V_1020_MONOMER | -
MNXR32404_i: O4-succinyl-L-homoserine:hydrogen sulfide S-(3-amino-3-carboxypropyl)transferase | O-succinyl-L-homoserinate(1-) + hydrogen sulfide <-> homocysteine zwitterion + succinate(2-) | intracellular | 2.5.1.-, 2.5.1.48, 4.2.99.9 | GC56T3_2679 | -
MNXR14935_i: O-acetyl-L-homoserine acetate-lyase (L-homocysteine forming) | H(+) + thioredoxin + trioxidosulfanidosulfate(1-) + O-acetyl-L-homoserine zwitterion <-> homocysteine zwitterion + thioredoxin disulfide + acetate + HSO(3)(-) | intracellular | 2.5.1.49 | GC56T3_2679 or GC56T3_0337 | -
MNXR30965_i: O3-acetyl-L-serine:hydrogen-sulfide 2-amino-2-carboxyethyltransferase | acetate + L-cysteine zwitterion <-> O-acetyl-L-serine zwitterion + hydrogen sulfide | intracellular | 2.5.1.47, 2.5.1.49, 2.5.1.65, 4.2.99.8 | GC56T3_0064 or GC56T3_0951 or GC56T3_1989 or MetaCyc_GI2V_77_MONOMER or MetaCyc_GI2V_2079_MONOMER or MetaCyc_GI2V_387_MONOMER | -
MNXR1354_i: O3-Acetyl-L-serine acetate-lyase (adding hydrogen sulfide) | H(+) + S-sulfo-L-cysteine + acetate <-> trioxidosulfanidosulfate(1-) + O-acetyl-L-serine zwitterion | intracellular | 2.5.1.47, 2.5.1.48 | MetaCyc_GI2V_77_MONOMER or MetaCyc_GI2V_2079_MONOMER or MetaCyc_GI2V_387_MONOMER | -
MNXR5885_i: 3-Mercaptopyruvate:cyanide sulfurtransferase | pyruvate + trioxidosulfanidosulfate(1-) <-> 3-mercaptopyruvate + HSO(3)(-) | intracellular | 2.8.1.2 | GC56T3_1955 | -
MNXR1357_i: L-cysteine:2-oxoglutarate aminotransferase | 2-oxoglutarate + L-cysteine zwitterion <-> 3-mercaptopyruvate + glutamate(1-) | intracellular | 2.6.1.1 | GC56T3_1329 | -
MNXR31849_i: 3-Mercaptolactate:NAD+ oxidoreductase | H(+) + NADH(2-) + 3-mercaptopyruvate <-> NAD(+) + 3-Mercaptolactate | intracellular | 1.1.1.27 | GC56T3_2991 | -
MNXR30967_i: L-Cysteine:2-oxoglutarate aminotransferase | 2-oxoglutarate + L-cysteine zwitterion <-> 3-mercaptopyruvate + L-glutamate | intracellular | 2.6.1.1, 2.6.1.3 | GC56T3_1329 | -
MNXR32571_i: R07396 | 4-methylthio-2-oxobutanoate + L-glutamate <-> 2-oxoglutarate + L-methionine zwitterion | intracellular | 2.6.1.2, 2.6.1.42, 2.6.1.5, 2.6.1.57, 2.6.1.6, 2.6.1.73 | GC56T3_2603 | -
MNXR31786_i: L-cysteate:2-oxoglutarate aminotransferase | 2-oxoglutarate + L-cysteate(1-) <-> 3-sulfonatopyruvate(2-) + L-glutamate | intracellular | 2.6.1.1 | GC56T3_1329 | -
MNXR54915_i: 3-sulfino-L-alanine:2-oxoglutarate aminotransferase | 2-oxoglutarate + 3-sulfino-L-alanine <-> 3-sulfinyl-pyruvate + L-glutamate | intracellular | 2.6.1.-, 2.6.1.1 | GC56T3_1329 | -
MNXR10201_i: L-Methionine:oxygen oxidoreductase (deaminating) | H2O + dioxygen + L-methionine zwitterion <-> NH4(+) + hydrogen peroxide + 4-methylthio-2-oxobutanoate | intracellular | 1.4.3.2 | GC56T3_2603 | -
MNXR57228_i: 1,2-dihydroxy-5-(methylthio)pent-1-en-3-one:oxygen oxidoreductase (formate-forming) | H(+) + 4-methylthio-2-oxobutanoate + formate <-> dioxygen + 1,2-dihydroxy-3-keto-5-methylthiopentene | intracellular | 1.13.11.54 | GC56T3_2599 or MetaCyc_GI2V_2690_MONOMER | -
MNXR57244_i: 2-hydroxy-5-(methylthio)-3-oxopent-1-enyl phosphate phosphohydrolase | H2O + 5-(methylsulfanyl)-2,3-dioxopentyl phosphate(2-) <-> H(+) + 1,2-dihydroxy-3-keto-5-methylthiopentene + phosphate | intracellular | 3.1.3.77, 3.1.3.87 | GC56T3_2601 or MetaCyc_GI2V_2692_MONOMER | -
MNXR60401_i: 1,2-dihydroxy-5-(methylthio)pent-1-en-3-one:oxygen oxidoreductase (formate- and CO-forming) | H(+) + dioxygen + 1,2-dihydroxy-3-keto-5-methylthiopentene <-> H(+) + 3-(methylthio)propionate + carbon monoxide(1+) + formate | intracellular | 1.13.11.53 | GC56T3_2599 | -
MNXR1351_i: L-Cystine L-Cysteine-lyase (deaminating) | H2O + L-cystine zwitterion <-> NH4(+) + pyruvate + 3-disulfanyl-L-alanine zwitterion | intracellular | 4.4.1.1, 4.4.1.8 | GC56T3_0572 or GC56T3_0952 or GC56T3_2678 | -
MNXR32753_i: L-Cysteine hydrogen-sulfide-lyase (deaminating; pyruvate-forming) | H2O + L-cysteine zwitterion <-> H(+) + NH4(+) + pyruvate + hydrogen sulfide | intracellular | 4.1.99.1, 4.4.1.1, 4.4.1.8 | GC56T3_0572 or GC56T3_0952 or GC56T3_2678 | -
MNXR30666_i: O-acetyl-L-homoserine:hydrogen sulfide S-(3-amino-3-carboxypropyl)transferase | O-acetyl-L-homoserine zwitterion + hydrogen sulfide <-> homocysteine zwitterion + acetate | intracellular | 2.5.1.49, 4.2.99.10, 4.2.99.8 | GC56T3_0337 or GC56T3_2679 or MetaCyc_GI2V_2921_MONOMER | -
MNXR3488_i: O-Acetyl-L-homoserine succinate-lyase (adding cysteine) | H(+) + acetate + L-cystathionine dizwitterion <-> L-cysteine zwitterion + O-acetyl-L-homoserine zwitterion | intracellular | 2.5.1.48, 2.5.1.49, 4.2.99.9 | GC56T3_2679 | -
MNXR4843_i: O-Succinyl-L-homoserine succinate-lyase (adding cysteine) | H(+) + succinate(2-) + L-cystathionine dizwitterion <-> L-cysteine zwitterion + O-succinyl-L-homoserinate(1-) | intracellular | 2.5.1.48, 4.2.99.9 | GC56T3_2679 or MetaCyc_GI2V_1022_MONOMER | -
MNXR1358_i: L-cystathionine cysteine-lyase (deaminating; 2-oxobutanoate-forming) | H2O + L-cystathionine dizwitterion <-> NH4(+) + 2-oxobutanoate + L-cysteine zwitterion | intracellular | 4.4.1.1 | MetaCyc_GI2V_77_MONOMER | -
MNXR4845_i: O-Succinyl-L-homoserine succinate-lyase (deaminating; 2-oxobutanoate-forming) | H(+) + H2O + O-succinyl-L-homoserinate(1-) <-> 2 H(+) + NH4(+) + 2-oxobutanoate + succinate(2-) | intracellular | 2.5.1.48, 4.2.99.9 | GC56T3_2679 | -
MNXR949_i: Trimethylaminoacetate:L-homosysteine S-methyltransferase | homocysteine zwitterion + betaine <-> N,N-dimethylglycine zwitterion + L-methionine zwitterion | intracellular | 2.1.1.5 | GC56T3_2828 or GC56T3_2829 | -
MNXR7613_i: 5-Methyltetrahydropteroyltri-L-glutamate:L-homocysteine S-methyltransferase | homocysteine zwitterion + 5-methyltetrahydropteroyltri-L-glutamate(4-) <-> tetrahydropteroyltri-L-glutamate(4-) + L-methionine zwitterion | intracellular | 2.1.1.14 | GC56T3_2828 or GC56T3_2829 or MetaCyc_GI2V_2921_MONOMER | -
MNXR3650_i: 5-Methylthio-5-deoxy-D-ribose-1-phosphate ketol-isomerase | S-methyl-5-thio-alpha-D-ribose 1-phosphate(2-) <-> S-methyl-5-thio-D-ribulose 1-phosphate(2-) | intracellular | 5.3.1.23 | GC56T3_2606 or MetaCyc_GI2V_2697_MONOMER | -
MNXR3469_i: S-methyl-5-thio-D-ribulose-1-phosphate hydro-lyase | H2O + 5-(methylsulfanyl)-2,3-dioxopentyl phosphate(2-) <-> S-methyl-5-thio-D-ribulose 1-phosphate(2-) | intracellular | 4.2.1.109 | GC56T3_2600 or MetaCyc_GI2V_2691_MONOMER | -
MNXR55736_i: ATP:S5-methyl-5-thio-D-ribose 1-phosphotransferase | H(+) + S-methyl-5-thio-alpha-D-ribose 1-phosphate(2-) + ADP <-> ATP + 5-S-methyl-5-thio-alpha-D-ribofuranose | intracellular | 2.7.1.100 | GC56T3_2605 or MetaCyc_GI2V_2696_MONOMER | -
MNXR55735_i: Methylthioadenosine methylthioribohydrolase | adenine + 5-S-methyl-5-thio-alpha-D-ribofuranose <-> 5'-S-methyl-5'-thioadenosine + H2O | intracellular | 3.2.2.16, 3.2.2.9 | GC56T3_0950 or MetaCyc_GI2V_1020_MONOMER | -
MNXR8764_i: 2,3-diketo-5-methylthiopentyl-1-phosphate keto---enol-isomerase | 5-(methylsulfanyl)-2,3-dioxopentyl phosphate(2-) <-> 5-(methylsulfanyl)-2,3-dioxopentyl phosphate(2-) | intracellular | 3.1.3.77, 5.3.2.-, 5.3.2.5 | GC56T3_2602 | -

Genes: GC56T3_2277, GC56T3_3207, MetaCyc_GI2V_2368_MONOMER, MetaCyc_GI2V_3325_MONOMER, GC56T3_2278, MetaCyc_GI2V_2369_MONOMER, GC56T3_0541, MetaCyc_GI2V_592_MONOMER, GC56T3_2603, GC56T3_2601, MetaCyc_GI2V_2692_MONOMER, GC56T3_2599, MetaCyc_GI2V_2690_MONOMER, GC56T3_2602, GC56T3_2600, MetaCyc_GI2V_2691_MONOMER, GC56T3_2606, MetaCyc_GI2V_2697_MONOMER, GC56T3_2605, MetaCyc_GI2V_2696_MONOMER, GC56T3_0950, MetaCyc_GI2V_1020_MONOMER, GC56T3_1802, GC56T3_3389, MetaCyc_GI2V_1888_MONOMER, MetaCyc_GI2V_3507_MONOMER, GC56T3_0767, MetaCyc_GI2V_836_MONOMER, GC56T3_2829, GC56T3_2828, MetaCyc_GI2V_2921_MONOMER, GC56T3_0572, GC56T3_0952, GC56T3_2678, MetaCyc_GI2V_2770_MONOMER, GC56T3_0644, MetaCyc_GI2V_713_MONOMER, MetaCyc_GI2V_2920_MONOMER, GC56T3_0627, MetaCyc_GI2V_696_MONOMER, GC56T3_2679, GC56T3_0064, GC56T3_0951, GC56T3_1989, MetaCyc_GI2V_77_MONOMER, MetaCyc_GI2V_2079_MONOMER, MetaCyc_GI2V_387_MONOMER, GC56T3_0084, MetaCyc_GI2V_109_MONOMER, GC56T3_2369, GC56T3_2370, GC56T3_1329, GC56T3_1955, GC56T3_2991, GC56T3_1752, MetaCyc_GI2V_1022_MONOMER, GC56T3_0337